Cell wall biosynthesis in Streptococcus pneumoniae Hungary19A 6
Subsystem of AGORA2 Streptococcus pneumoniae Hungary19A 6, a genome-scale metabolic model of Streptococcus pneumoniae Hungary19A 6, version 2.01. It holds 52 reactions and 20 genes.

reaction | equation | compartment | EC | gene rule | PMID
CDPGLYCGPT: CDP-glycerol polyglycerophosphate glycerophosphotransferase | N-Acetyl-beta-D-mannosaminyl-1,4-N-acetyl-D- glucosaminyldiphosphoundecaprenol + 45 CDPglycerol <=> 45 CMP + 45 H+ + Prenol-45n teichoic acid | cytosol | - | - | -
ALAPGPL: D-alanine-polyphosphoribitol ligase | 45 D-alanine + 45 ATP + Prenol-45n teichoic acid => 45 AMP + 45 H2O + 45 Diphosphate + Prenol-45n teichoic acid-alanine substituted | cytosol | - | SPH_RS11600 and SPH_RS11595 and SPH_RS11605 and SPH_RS11590 | -
TECAAE: Teichoic acid D-alanine substituted export | Peptidoglycan polymer (n-1 subunits) + Prenol-45n teichoic acid-alanine substituted <=> glycerol teichoic acid (n=45), linked, D-ala substituted + Undecaprenyl phosphate | cytosol | - | - | -
ACGAMT: UDP-N-acetylglucosamine:undecaprenylphosphate N-acetylglucosamine -1-phosphate transferase | UDP-N-acetyl-alpha-D-glucosamine(2-) + Undecaprenyl phosphate => UMP + Undecaprenyl diphospho N-acetyl-glucosamine | cytosol | 2.7.8.33 | - | -
TECA4S: Minor teichoic acid synthesis (n=30) | H2O + 30 UDP-N-acetyl-D-galactosamine(2-) + 30 UDPglucose <=> minor teichoic acid (acetylgalactosamine glucose phosphate, n=30) + 30 UDP + 30 UMP | cytosol | - | - | -
PAPPT2: phospho-N-acetylmuramoyl-pentapeptide-transferase (gamma-glutamate) | UDP-N-acetylmuramoyl-L-alanyl-gamma-D-glutamyl-L-lysyl-D-alanyl-D-alanine + Undecaprenyl phosphate => Undecaprenyl-diphospho-N-acetylmuramoyl-L-alanyl-gamma-D-glutamyl-L-lysyl-D-alanyl-D-alanine + UMP | cytosol | 2.7.8.13 | SPH_RS02170 | -
UAGPT2: UDP-N-acetylglucosamine-N-acetylmuramyl-(pentapeptide)pyrophosphoryl-undecaprenol N-acetylglucosamine transferase | Undecaprenyl-diphospho-N-acetylmuramoyl-L-alanyl-gamma-D-glutamyl-L-lysyl-D-alanyl-D-alanine + UDP-N-acetyl-alpha-D-glucosamine(2-) => H+ + Undecaprenyl-diphospho-N-acetylmuramoyl-(N-acetylglucosamine)-L-alanyl-gamma-D-glutamyl-L-lysyl-D-alanyl-D-alanine + UDP | cytosol | 2.4.1.227 | SPH_RS03800 | -
GLNSP2: glutamine synthetase (uaaGgla) | ATP + Ammonium + Undecaprenyl-diphospho-N-acetylmuramoyl-(N-acetylglucosamine)-L-alanyl-gamma-D-glutamyl-L-lysyl-D-alanyl-D-alanine => ADP + H+ + phosphate + Undecaprenyl-diphospho-N-acetylmuramoyl-(N-acetylglucosamine)-L-alanyl-D-isoglutaminyl-L-lysyl-D-alanyl-D-alanine | cytosol | 6.3.1.2 | SPH_RS02960 | -
PAPPT3: phospho-N-acetylmuramoyl-pentapeptide-transferase (meso-2,6-diaminopimelate) | Undecaprenyl phosphate + UDP-N-acetylmuramoyl-L-alanyl-D-glutamyl-meso-2,6-diaminopimeloyl-D-alanyl-D-alanine => Undecaprenyl-diphospho-N-acetylmuramoyl-L-alanyl-D-glutamyl-meso-2,6-diaminopimeloyl-D-alanyl-D-alanine + UMP | cytosol | 2.7.8.13 | SPH_RS02170 | -
UAGPT3: UDP-N-acetylglucosamine-N-acetylmuramyl-(pentapeptide)pyrophosphoryl-undecaprenol N-acetylglucosamine transferase | UDP-N-acetyl-alpha-D-glucosamine(2-) + Undecaprenyl-diphospho-N-acetylmuramoyl-L-alanyl-D-glutamyl-meso-2,6-diaminopimeloyl-D-alanyl-D-alanine => H+ + Undecaprenyl-diphospho-N-acetylmuramoyl-(N-acetylglucosamine)-L-ala-D-glu-meso-2,6-diaminopimeloyl-D-ala-D-ala + UDP | cytosol | 2.4.1.227 | SPH_RS03800 | -
GLNSP3: glutamine synthetase (uaagmda) | ATP + Ammonium + Undecaprenyl-diphospho-N-acetylmuramoyl-(N-acetylglucosamine)-L-ala-D-glu-meso-2,6-diaminopimeloyl-D-ala-D-ala => ADP + H+ + phosphate + Undecaprenyl-diphospho-N-acetylmuramoyl-(N-acetylglucosamine)-L-alanyl-D-glutaminyl-meso-2,6-diaminopimeloyl-D-alanyl-D-alanine | cytosol | 6.3.1.2 | SPH_RS02960 | -
PEPGLY: Peptidoglycan subunit synthesis | Peptidoglycan polymer (n-1 subunits) + H+ + Undecaprenyl-diphospho-N-acetylmuramoyl-(N-acetylglucosamine)-L-ala-D-glu-meso-2,6-diaminopimeloyl-D-ala-D-ala => Peptidoglycan polymer (n subunits) + CO2 + Undecaprenyl diphosphate | cytosol | - | SPH_RS10605 or SPH_RS11205 or SPH_RS02315 | -
UDCPDP: undecaprenyl-diphosphatase | H2O + Undecaprenyl diphosphate => H+ + phosphate + Undecaprenyl phosphate | cytosol | 3.6.1.27 | SPH_RS02745 | -
TECAGE: Teichoic acid glucose substituted export | Peptidoglycan polymer (n-1 subunits) + Prenol-45n teichoic acid-glucose substituted <=> glycerol teichoic acid (n=45), linked, glucose substituted + Undecaprenyl phosphate | cytosol | - | - | -
TECAUE: Teichoic acid unsubstituted export | Peptidoglycan polymer (n-1 subunits) + Prenol-45n teichoic acid <=> glycerol teichoic acid (n=45), linked, unsubstituted + Undecaprenyl phosphate | cytosol | - | - | -
PGPGT: Polyglycerol-phosphate alpha-glucosyltransferase | Prenol-45n teichoic acid + 45 UDPglucose <=> 45 H+ + Prenol-45n teichoic acid-glucose substituted + 45 UDP | cytosol | - | - | -
G1PACT: glucosamine-1-phosphate N-acetyltransferase | Acetyl-CoA + D-Glucosamine 1-phosphate => N-Acetyl-D-glucosamine 1-phosphate + CoA + H+ | cytosol | 2.3.1.157 | 487214.5.1099_5_4.peg | -
GLNSP1: glutamine synthetase (uaaAgld) | ATP + Ammonium + Undecaprenyl-diphospho-N-acetylmuramoyl-(N-acetylglucosamine)-L-alanyl-D-glutamyl-L-lysyl-D-alanyl-D-alanine => ADP + H+ + phosphate + Undecaprenyl-diphospho-N-acetylmuramoyl-(N-acetylglucosamine)-L-alanyl-D-glutaminyl-L-lysyl-D-alanyl-D-alanine | cytosol | 6.3.1.2 | SPH_RS02960 | -
HDG3PACT: Hexadecanoyl(palmitoyl)-glycerol-3-phosphate O-acyltransferase | Glycerol 3-phosphate + fa6coa,Iso-C16:0 CoA Isohexadecanoyl-CoA <=> 1-hexadecanoyl-sn-glycerol 3-phosphate + CoA | cytosol | - | SPH_RS00645 and SPH_RS04595 | -
IHDUDPMG: isoheptadecanoyl-UDP-glucosyltransferase (monoglucosyl) | 1,2-Diisoheptadecanoyl-sn-glycerol + UDPglucose <=> H+ + Monoglucosyl-1,2 diisoheptadecanoylglycerol + UDP | cytosol | - | - | -
IHDUDPG: isoheptadecanoyl-UDP-glucosyltransferase (diglucosyl) | Monoglucosyl-1,2 diisoheptadecanoylglycerol + UDPglucose <=> Diglucosyl-1,2 diisoheptadecanoylglycerol + H+ + UDP | cytosol | - | - | -
TECA1SI17: isoheptadecanoyl-lipoteichoic acid synthesis (n=24), linked, unsubstituted | 24 CDPglycerol + Diglucosyl-1,2 diisoheptadecanoylglycerol <=> 24 CMP + 24 H+ + Isoheptadecanoyllipoteichoic acid (n=24), linked, unsubstituted | cytosol | 2.7.8.12 | - | -
TECA2SI17: Isoheptadecanoyl-lipoteichoic acid synthesis n=24 linked glucose substituted | Isoheptadecanoyllipoteichoic acid (n=24), linked, unsubstituted + 24 UDPglucose <=> 24 H+ + Isoheptadecanoyllipoteichoic acid (n=24), linked, glucose substituted + 24 UDP | cytosol | - | - | -
TECA3SI17: Isoheptadecanoyl-lipoteichoic acid synthesis n=24 unlinked D-alanine substituted | 24 D-alanine + 24 ATP + Isoheptadecanoyllipoteichoic acid (n=24), linked, unsubstituted => 24 AMP + 24 H2O + Isoheptadecanoyllipoteichoic acid (n=24), linked, D-alanine substituted + 24 Diphosphate | cytosol | - | SPH_RS11590 | -
TECA5SI17: isoheptadecanoyl-lipoteichoic acid synthesis (n=24), linked, N-acetylglucosamine substituted | Isoheptadecanoyllipoteichoic acid (n=24), linked, unsubstituted + 24 UDP-N-acetyl-alpha-D-glucosamine(2-) <=> 24 H+ + Isoheptadecanoyllipoteichoic acid (n=24), linked, N-acetyl-D-glucosamine + 24 UDP | cytosol | 2.7.8.- | - | -
PGAMT: phosphoglucosamine mutase | D-Glucosamine 1-phosphate <=> D-Glucosamine 6-phosphate | cytosol | 5.4.2.10 | 487214.5.1677_3.peg | -
SGAT: Stearoyl-glycerol-3-phosphate O-acyltransferase | Glycerol 3-phosphate + Stearoyl-CoA (n-C18:0CoA) => 1-octadecanoyl-sn-glycerol 3-phosphate + CoA | cytosol | - | SPH_RS04595 and SPH_RS00645 | -
SUDPMGT: Stearoyl-UDP-glucosyltransferase monoglucosyl | 1,2-Diacyl-sn-glycerol (dioctadecanoyl, n-C18:0) + UDPglucose => H+ + Monoglucosyl-1,2 distearoylglycerol + UDP | cytosol | - | - | -
SUDPDGT: Stearoyl-UDP-glucosyltransferase diglucosyl | Monoglucosyl-1,2 distearoylglycerol + UDPglucose => Diglucosyl-1,2 distearoylglycerol + H+ + UDP | cytosol | - | - | -
TECA1S180: stearoyl-lipoteichoic acid synthesis (n=24), linked, unsubstituted | 24 CDPglycerol + Diglucosyl-1,2 distearoylglycerol <=> 24 CMP + 24 H+ + Stearoyllipoteichoic acid (n=24), linked, unsubstituted | cytosol | 2.7.8.12 | - | -
TECA2S180: Stearoyl-lipoteichoic acsd synthesis n=24 linked glucose substituted | Stearoyllipoteichoic acid (n=24), linked, unsubstituted + 24 UDPglucose <=> 24 H+ + Stearoyllipoteichoic acid (n=24), linked, glucose substituted + 24 UDP | cytosol | - | - | -
TECA3S180: Stearoyl-lipoteichoic acid synthesis n=24 unlinked D-alanine substituted | 24 D-alanine + 24 ATP + Stearoyllipoteichoic acid (n=24), linked, unsubstituted => 24 AMP + 24 H2O + 24 Diphosphate + Stearoyllipoteichoic acid (n=24), linked, D-alanine substituted | cytosol | - | SPH_RS11590 | -
TECA5S180: stearoyl-lipoteichoic acid synthesis (n=24), linked, N-acetylglucosamine substituted | Stearoyllipoteichoic acid (n=24), linked, unsubstituted + 24 UDP-N-acetyl-alpha-D-glucosamine(2-) <=> 24 H+ + Stearoyllipoteichoic acid (n=24), linked, N-acetyl-D-glucosamine + 24 UDP | cytosol | 2.7.8.- | - | -
TDG3PACT: Tetradecanoyl-CoA(myristoyl)-glycerol-3-phosphate O-acyltransferase | Glycerol 3-phosphate + Tetradecanoyl-CoA (n-C14:0CoA) <=> 1-tetradecanoyl-sn-glycerol 3-phosphate + CoA | cytosol | - | SPH_RS00645 and SPH_RS04595 | -
TDPDRE: DTDP-4-Dehydrorhamnose 3, 5-Epimerase | dTDP-4-dehydro-6-deoxy-alpha-D-glucose(2-) => dTDP-4-dehydro-6-deoxy-L-mannose(2-) | cytosol | 5.1.3.13 | SPH_RS02270 | -
TECA1SAI17: anteisoheptadecanoyl-lipoteichoic acid synthesis (n=24), linked, unsubstituted | 24 CDPglycerol + Diglucosyl-1,2 dianteisoheptadecanoylglycerol <=> Anteisoheptadecanoyllipoteichoic acid (n=24), linked, unsubstituted + 24 CMP + 24 H+ | cytosol | 2.7.8.12 | - | -
TECA2SAI17: Anteisoheptadecanoyl-lipoteichoic acid synthesis n=24 linked glucose substituted | Anteisoheptadecanoyllipoteichoic acid (n=24), linked, unsubstituted + 24 UDPglucose <=> Anteisoheptadecanoyllipoteichoic acid (n=24), linked, glucose substituted + 24 H+ + 24 UDP | cytosol | - | - | -
TECA3SAI17: Anteisoheptadecanoyl-lipoteichoic acid synthesis n=24 unlinked D-alanine substituted | Anteisoheptadecanoyllipoteichoic acid (n=24), linked, unsubstituted + 24 D-alanine + 24 ATP => Anteisoheptadecanoyllipoteichoic acid (n=24), linked, D-alanine substituted + 24 AMP + 24 H2O + 24 Diphosphate | cytosol | - | SPH_RS11590 | -
TECA5SAI17: anteisoheptadecanoyl-lipoteichoic acid synthesis (n=24), linked, N-acetylglucosamine substituted | Anteisoheptadecanoyllipoteichoic acid (n=24), linked, unsubstituted + 24 UDP-N-acetyl-alpha-D-glucosamine(2-) <=> Anteisoheptadecanoyllipoteichoic acid (n=24), linked, N-acetyl-D-glucosamine + 24 H+ + 24 UDP | cytosol | 2.7.8.- | - | -
TECA3S140: Myristoyl-lipoteichoic acid synthesis n=24 unlinked D-alanine substituted | 24 D-alanine + 24 ATP + Myristoyllipoteichoic acid (n=24), linked, unsubstituted => 24 AMP + 24 H2O + Myristoyllipoteichoic acid (n=24), linked, D-alanine substituted + 24 Diphosphate | cytosol | - | SPH_RS11590 | -
TECA3S160: Palmitoyl-lipoteichoic acid synthesis n=24 unlinked D-alanine substituted | 24 D-alanine + 24 ATP + Palmitoyllipoteichoic acid (n=24), linked, unsubstituted => 24 AMP + 24 H2O + Palmitoyllipoteichoic acid (n=24), linked, D-alanine substituted + 24 Diphosphate | cytosol | - | SPH_RS11590 | -
TECA3SAI15: Anteisopentadecanoyl-lipoteichoic acid synthesis n=24 unlinked D-alanine substituted | Anteisopentadecanoyllipoteichoic acid (n=24), linked, unsubstituted + 24 D-alanine + 24 ATP => Anteisopentadecanoyllipoteichoic acid (n=24), linked, D-alanine substituted + 24 AMP + 24 H2O + 24 Diphosphate | cytosol | - | SPH_RS11590 | -
TECA3SI14: Isotetradecanoyl-lipoteichoic acid synthesis n=24 unlinked D-alanine substituted | 24 D-alanine + 24 ATP + Isotetradecanoyllipoteichoic acid (n=24), linked, unsubstituted => 24 AMP + 24 H2O + Isotetradecanoyllipoteichoic acid (n=24), linked, D-alanine substituted + 24 Diphosphate | cytosol | - | SPH_RS11590 | -
TECA3SI15: Isopentadecanoyl-lipoteichoic acid synthesis n=24 unlinked D-alanine substituted | 24 D-alanine + 24 ATP + Isopentadecanoyllipoteichoic acid (n=24), linked, unsubstituted => 24 AMP + 24 H2O + Isopentadecanoyllipoteichoic acid (n=24), linked, D-alanine substituted + 24 Diphosphate | cytosol | - | SPH_RS11590 | -
TECA3SI16: Isohexadecanoyl-lipoteichoic acid synthesis n=24 unlinked D-alanine substituted | 24 D-alanine + 24 ATP + Isohexadecanoyllipoteichoic acid (n=24), linked, unsubstituted => 24 AMP + 24 H2O + Isohexadecanoyllipoteichoic acid (n=24), linked, D-alanine substituted + 24 Diphosphate | cytosol | - | SPH_RS11590 | -
UAPGR: UDP-N-acetylenolpyruvoylglucosamine reductase | H+ + NADPH + UDP-N-acetyl-3-O-(1-carboxyvinyl)-D-glucosamine => NADP+ + UDP-N-acetylmuramate | cytosol | 1.1.1.158 | SPH_RS07355 | -
UAMAS: UDP-N-acetylmuramoyl-L-alanine synthetase | L-alanine + ATP + UDP-N-acetylmuramate => ADP + H+ + phosphate + UDP-N-acetylmuramoyl-L-alanine | cytosol | 6.3.2.8 | SPH_RS07915 | -
UAMAGS: UDP-N-acetylmuramoyl-L-alanyl-D-glutamate synthetase | ATP + D-Glutamate + UDP-N-acetylmuramoyl-L-alanine => ADP + H+ + phosphate + UDP-N-acetylmuramoyl-L-alanyl-D-glutamate | cytosol | 6.3.2.9 | SPH_RS03795 | -
UAAGDS: UDP-N-acetylmuramoyl-L-alanyl-D-glutamyl-meso-2,6-diaminopimelate synthetase | meso-2,6-Diaminoheptanedioate + ATP + UDP-N-acetylmuramoyl-L-alanyl-D-glutamate => ADP + H+ + phosphate + UDP-N-acetylmuramoyl-L-alanyl-D-gamma-glutamyl-meso-2,6-diaminopimelate | cytosol | 6.3.2.13 | - | -
UGMDDS: UDP-N-acetylmuramoyl-L-alanyl-D-glutamyl-meso-2,6-diaminopimeloyl-D-alanyl-D-alanine synthetase | D-Alanyl-D-alanine + ATP + UDP-N-acetylmuramoyl-L-alanyl-D-gamma-glutamyl-meso-2,6-diaminopimelate => ADP + H+ + phosphate + UDP-N-acetylmuramoyl-L-alanyl-D-glutamyl-meso-2,6-diaminopimeloyl-D-alanyl-D-alanine | cytosol | 6.3.2.15 | - | -
UDCPDPS: Undecaprenyl diphosphate synthase | Farnesyl diphosphate + 8 Isopentenyl diphosphate => 8 Diphosphate + Undecaprenyl diphosphate | cytosol | 2.5.1.31 | SPH_RS01835 | -
URFGTT | 2-Octaprenyl-6-methoxy-1,4-benzoquinone + S-Adenosyl-L-methionine => 2-Octaprenyl-3-methyl-6-methoxy-1,4-benzoquinone + S-Adenosyl-L-homocysteine + H+ | cytosol | 2.1.1.- | - | -

Genes: SPH_RS11600, SPH_RS11595, SPH_RS11605, SPH_RS11590, 487214.5.1099_5_4.peg, SPH_RS02960, SPH_RS00645, SPH_RS04595, SPH_RS02170, SPH_RS10605, SPH_RS11205, SPH_RS02315, 487214.5.1677_3.peg, SPH_RS02270, SPH_RS03800, SPH_RS03795, SPH_RS07915, SPH_RS07355, SPH_RS02745, SPH_RS01835